# Ascorbate and aldarate metabolism - Mycobacterium intracellulare subsp. intracellulare
KEGG pathway mid00053
Organism: Mycobacterium intracellulare subsp. intracellulare (Prokaryotes > Bacteria > Actinomycetota > Mycobacterium)
Genes are placed on KEGG's reference pathway by orthology. The organism may not use every step.
Class: Metabolism > Carbohydrate metabolism

[UDP-GlcA/GalA biosynthesis, UDP-Glc => UDP-GlcA => UDP-GalA (module M00999, complete in this genome)]
Step 1: UDP-glucose => UDP-glucuronate. UDP-glucose + H2O + 2 NAD+ <=> UDP-glucuronate + 2 NADH + 2 H+ (R00286, EC 1.1.1.22). Catalysed by UDPglucose 6-dehydrogenase: MIP_07153.
Step 2: UDP-glucuronate <=> UDP-D-galacturonate (R01385, EC 5.1.3.6). Catalysed by UDP-glucuronate 4-epimerase: MIP_01352, MIP_03627.

[Further reactions]
* L-Galactose => L-Galactono-1,4-lactone. L-Galactose + NAD+ <=> L-Galactono-1,4-lactone + NADH + H+ (R07675, EC 1.1.1.122). Catalysed by D-threo-aldose 1-dehydrogenase: MIP_01662.
* D-Glucuronolactone <=> D-Glucarate. D-Glucuronolactone + NAD+ + 2 H2O <=> D-Glucarate + NADH + H+ (R02957, EC 1.2.1.3). Catalysed by aldehyde dehydrogenase (NAD+): MIP_07359, MIP_07531, MIP_01087, MIP_00227, MIP_07612, MIP_05100, MIP_02677, MIP_01892, MIP_01987, MIP_01378, MIP_02362.
* 2,5-Dioxopentanoate <=> 2-Oxoglutarate. 2,5-Dioxopentanoate + NADP+ + H2O <=> 2-Oxoglutarate + NADPH + H+ (R00264, EC 1.2.1.3). Catalysed by aldehyde dehydrogenase (NAD+): MIP_07359, MIP_07531, MIP_01087, MIP_00227, MIP_07612, MIP_05100, MIP_02677, MIP_01892, MIP_01987, MIP_01378, MIP_02362.

[Modules complete in this genome]
* UDP-GlcA/GalA biosynthesis, UDP-Glc => UDP-GlcA => UDP-GalA (M00999)
